# Metabolic pathways - Corynebacterium coyleae (part 1 of 5)
KEGG pathway ccoy01100
Organism: Corynebacterium coyleae (Prokaryotes > Bacteria > Actinomycetota > Corynebacterium)
The steps and any description are KEGG's general ones. This genome's genes are matched to them by orthology.
Class: Pathway map

## Fatty acid biosynthesis, elongation (module M00083, complete in this genome)
(1) Acetyl-[acyl-carrier protein] + Malonyl-[acyl-carrier protein] <=> Acetoacetyl-[acp]. Acetyl-[acyl-carrier protein] + Malonyl-[acyl-carrier protein] <=> Acetoacetyl-[acp] + CO2 + Acyl-carrier protein (R04355, EC 2.3.1.-). Catalysed by fatty acid synthase, bacteria type: ppsA1 (CCOY_02580).
(2) Acetoacetyl-[acp] <=> (3R)-3-Hydroxybutanoyl-[acyl-carrier protein]. (3R)-3-Hydroxybutanoyl-[acyl-carrier protein] + NADP+ <=> Acetoacetyl-[acp] + NADPH + H+ (R04533, EC 2.3.1.-). Catalysed by fatty acid synthase, bacteria type: ppsA1.
(3) (3R)-3-Hydroxybutanoyl-[acyl-carrier protein] <=> But-2-enoyl-[acyl-carrier protein]. (3R)-3-Hydroxybutanoyl-[acyl-carrier protein] <=> But-2-enoyl-[acyl-carrier protein] + H2O (R04428, EC 2.3.1.-). Catalysed by fatty acid synthase, bacteria type: ppsA1.
(4) But-2-enoyl-[acyl-carrier protein] <=> Butyryl-[acp]. Butyryl-[acp] + NAD+ <=> But-2-enoyl-[acyl-carrier protein] + NADH + H+ (R04429, EC 2.3.1.-). Catalysed by fatty acid synthase, bacteria type: ppsA1.
(5) Butyryl-[acp] + Malonyl-[acyl-carrier protein] <=> 3-Oxohexanoyl-[acp]. Butyryl-[acp] + Malonyl-[acyl-carrier protein] <=> 3-Oxohexanoyl-[acp] + CO2 + Acyl-carrier protein (R04952, EC 2.3.1.-). Catalysed by fatty acid synthase, bacteria type: ppsA1.
(6) 3-Oxohexanoyl-[acp] <=> (3R)-3-Hydroxyhexanoyl-[acyl-carrier protein]. (3R)-3-Hydroxyhexanoyl-[acyl-carrier protein] + NADP+ <=> 3-Oxohexanoyl-[acp] + NADPH + H+ (R04953, EC 2.3.1.-). Catalysed by fatty acid synthase, bacteria type: ppsA1.
(7) (3R)-3-Hydroxyhexanoyl-[acyl-carrier protein] <=> trans-Hex-2-enoyl-[acp]. (3R)-3-Hydroxyhexanoyl-[acyl-carrier protein] <=> trans-Hex-2-enoyl-[acp] + H2O (R04954, EC 2.3.1.-). Catalysed by fatty acid synthase, bacteria type: ppsA1.
(8) trans-Hex-2-enoyl-[acp] <=> Hexanoyl-[acp]. Hexanoyl-[acp] + NAD+ <=> trans-Hex-2-enoyl-[acp] + NADH + H+ (R04955, EC 2.3.1.-). Catalysed by fatty acid synthase, bacteria type: ppsA1.
(9) Hexanoyl-[acp] + Malonyl-[acyl-carrier protein] <=> 3-Oxooctanoyl-[acp]. Hexanoyl-[acp] + Malonyl-[acyl-carrier protein] <=> 3-Oxooctanoyl-[acp] + CO2 + Acyl-carrier protein (R04957, EC 2.3.1.-). Catalysed by fatty acid synthase, bacteria type: ppsA1.
(10) 3-Oxooctanoyl-[acp] <=> (3R)-3-Hydroxyoctanoyl-[acyl-carrier protein]. (3R)-3-Hydroxyoctanoyl-[acyl-carrier protein] + NADP+ <=> 3-Oxooctanoyl-[acp] + NADPH + H+ (R04536, EC 2.3.1.-). Catalysed by fatty acid synthase, bacteria type: ppsA1.
(11) (3R)-3-Hydroxyoctanoyl-[acyl-carrier protein] <=> trans-Oct-2-enoyl-[acp]. (3R)-3-Hydroxyoctanoyl-[acyl-carrier protein] <=> trans-Oct-2-enoyl-[acp] + H2O (R04537, EC 2.3.1.-). Catalysed by fatty acid synthase, bacteria type: ppsA1.
(12) trans-Oct-2-enoyl-[acp] <=> Octanoyl-[acp]. Octanoyl-[acp] + NAD+ <=> trans-Oct-2-enoyl-[acp] + NADH + H+ (R04958, EC 2.3.1.-). Catalysed by fatty acid synthase, bacteria type: ppsA1.
(13) Octanoyl-[acp] + Malonyl-[acyl-carrier protein] <=> 3-Oxodecanoyl-[acp]. Octanoyl-[acp] + Malonyl-[acyl-carrier protein] <=> 3-Oxodecanoyl-[acp] + CO2 + Acyl-carrier protein (R04960, EC 2.3.1.-). Catalysed by fatty acid synthase, bacteria type: ppsA1.
(14) 3-Oxodecanoyl-[acp] <=> (3R)-3-Hydroxydecanoyl-[acyl-carrier protein]. (3R)-3-Hydroxydecanoyl-[acyl-carrier protein] + NADP+ <=> 3-Oxodecanoyl-[acp] + NADPH (R04534, EC 2.3.1.-). Catalysed by fatty acid synthase, bacteria type: ppsA1.
(15) (3R)-3-Hydroxydecanoyl-[acyl-carrier protein] <=> trans-Dec-2-enoyl-[acp]. (3R)-3-Hydroxydecanoyl-[acyl-carrier protein] <=> trans-Dec-2-enoyl-[acp] + H2O (R04535, EC 2.3.1.-). Catalysed by fatty acid synthase, bacteria type: ppsA1.
(16) trans-Dec-2-enoyl-[acp] <=> Decanoyl-[acp]. Decanoyl-[acp] + NAD+ <=> trans-Dec-2-enoyl-[acp] + NADH + H+ (R04961, EC 2.3.1.-). Catalysed by fatty acid synthase, bacteria type: ppsA1.
(17) Decanoyl-[acp] + Malonyl-[acyl-carrier protein] <=> 3-Oxododecanoyl-[acp]. Decanoyl-[acp] + Malonyl-[acyl-carrier protein] <=> 3-Oxododecanoyl-[acp] + CO2 + Acyl-carrier protein (R04963, EC 2.3.1.-). Catalysed by fatty acid synthase, bacteria type: ppsA1.
(18) 3-Oxododecanoyl-[acp] <=> (3R)-3-Hydroxydodecanoyl-[acyl-carrier protein]. (3R)-3-Hydroxydodecanoyl-[acyl-carrier protein] + NADP+ <=> 3-Oxododecanoyl-[acp] + NADPH + H+ (R04964, EC 2.3.1.-). Catalysed by fatty acid synthase, bacteria type: ppsA1.
(19) (3R)-3-Hydroxydodecanoyl-[acyl-carrier protein] <=> trans-Dodec-2-enoyl-[acp]. (3R)-3-Hydroxydodecanoyl-[acyl-carrier protein] <=> trans-Dodec-2-enoyl-[acp] + H2O (R04965, EC 2.3.1.-). Catalysed by fatty acid synthase, bacteria type: ppsA1.
(20) trans-Dodec-2-enoyl-[acp] <=> Dodecanoyl-[acyl-carrier protein]. Dodecanoyl-[acyl-carrier protein] + NAD+ <=> trans-Dodec-2-enoyl-[acp] + NADH + H+ (R04724, EC 2.3.1.-). Catalysed by fatty acid synthase, bacteria type: ppsA1.
(21) Dodecanoyl-[acyl-carrier protein] + Malonyl-[acyl-carrier protein] <=> 3-Oxotetradecanoyl-[acp]. Dodecanoyl-[acyl-carrier protein] + Malonyl-[acyl-carrier protein] <=> 3-Oxotetradecanoyl-[acp] + CO2 + Acyl-carrier protein (R04726, EC 2.3.1.-). Catalysed by fatty acid synthase, bacteria type: ppsA1.
(22) 3-Oxotetradecanoyl-[acp] <=> (3R)-3-Hydroxytetradecanoyl-[acyl-carrier protein]. (3R)-3-Hydroxytetradecanoyl-[acyl-carrier protein] + NADP+ <=> 3-Oxotetradecanoyl-[acp] + NADPH + H+ (R04566, EC 2.3.1.-). Catalysed by fatty acid synthase, bacteria type: ppsA1.
(23) (3R)-3-Hydroxytetradecanoyl-[acyl-carrier protein] <=> trans-Tetradec-2-enoyl-[acp]. (3R)-3-Hydroxytetradecanoyl-[acyl-carrier protein] <=> trans-Tetradec-2-enoyl-[acp] + H2O (R04568, EC 2.3.1.-). Catalysed by fatty acid synthase, bacteria type: ppsA1.
(24) trans-Tetradec-2-enoyl-[acp] <=> Tetradecanoyl-[acp]. Tetradecanoyl-[acp] + NAD+ <=> trans-Tetradec-2-enoyl-[acp] + NADH + H+ (R04966, EC 2.3.1.-). Catalysed by fatty acid synthase, bacteria type: ppsA1.
(25) Tetradecanoyl-[acp] + Malonyl-[acyl-carrier protein] <=> 3-Oxohexadecanoyl-[acp]. Tetradecanoyl-[acp] + Malonyl-[acyl-carrier protein] <=> 3-Oxohexadecanoyl-[acp] + CO2 + Acyl-carrier protein (R04968, EC 2.3.1.-). Catalysed by fatty acid synthase, bacteria type: ppsA1.
(26) 3-Oxohexadecanoyl-[acp] <=> (3R)-3-Hydroxypalmitoyl-[acyl-carrier protein]. (3R)-3-Hydroxypalmitoyl-[acyl-carrier protein] + NADP+ <=> 3-Oxohexadecanoyl-[acp] + NADPH + H+ (R04543, EC 2.3.1.-). Catalysed by fatty acid synthase, bacteria type: ppsA1.
(27) (3R)-3-Hydroxypalmitoyl-[acyl-carrier protein] <=> trans-Hexadec-2-enoyl-[acp]. (3R)-3-Hydroxypalmitoyl-[acyl-carrier protein] <=> trans-Hexadec-2-enoyl-[acp] + H2O (R04544, EC 2.3.1.-). Catalysed by fatty acid synthase, bacteria type: ppsA1.
(28) trans-Hexadec-2-enoyl-[acp] <=> Hexadecanoyl-[acp]. Hexadecanoyl-[acp] + NAD+ <=> trans-Hexadec-2-enoyl-[acp] + NADH + H+ (R04969, EC 2.3.1.-). Catalysed by fatty acid synthase, bacteria type: ppsA1.

## Citrate cycle (TCA cycle, Krebs cycle) (module M00009, complete in this genome)
(1) Acetyl-CoA + Oxaloacetate <=> Citrate. Citrate + CoA <=> Acetyl-CoA + H2O + Oxaloacetate (R00351, EC 2.3.3.1, 2.3.3.5). Catalysed by citrate synthase: gltA1 (CCOY_03825); 2-methylcitrate synthase: prpC1 (CCOY_02685).
(2) Citrate <=> Isocitrate. Citrate <=> cis-Aconitate + H2O (R01325, EC 4.2.1.3). Catalysed by aconitate hydratase: acn (CCOY_06590). Then: Isocitrate <=> cis-Aconitate + H2O (R01900, EC 4.2.1.3). Catalysed by aconitate hydratase: acn. Alternatively: Citrate <=> Isocitrate (R01324, EC 4.2.1.3). Catalysed by aconitate hydratase: acn.
(3) Isocitrate <=> 2-Oxoglutarate. Isocitrate + NADP+ <=> Oxalosuccinate + NADPH + H+ (R01899, EC 1.1.1.42). Catalysed by isocitrate dehydrogenase: icd (CCOY_02525). Then: Oxalosuccinate <=> 2-Oxoglutarate + CO2 (R00268, EC 1.1.1.42). Catalysed by isocitrate dehydrogenase: icd. Alternatively: Isocitrate + NADP+ <=> 2-Oxoglutarate + CO2 + NADPH + H+ (R00267, EC 1.1.1.42). Catalysed by isocitrate dehydrogenase: icd.
(4) 2-Oxoglutarate + Enzyme N6-(lipoyl)lysine => [Dihydrolipoyllysine-residue succinyltransferase] S-succinyldihydrolipoyllysine. 2-Oxoglutarate + Thiamin diphosphate <=> 3-Carboxy-1-hydroxypropyl-ThPP + CO2 (R00621, EC 1.2.4.2). Catalysed by multifunctional 2-oxoglutarate metabolism enzyme: odhA (CCOY_05045). Then: 3-Carboxy-1-hydroxypropyl-ThPP + Enzyme N6-(lipoyl)lysine <=> [Dihydrolipoyllysine-residue succinyltransferase] S-succinyldihydrolipoyllysine + Thiamin diphosphate (R03316, EC 1.2.4.2). Catalysed by multifunctional 2-oxoglutarate metabolism enzyme: odhA. Alternatively: 2-Oxoglutarate + Enzyme N6-(lipoyl)lysine <=> [Dihydrolipoyllysine-residue succinyltransferase] S-succinyldihydrolipoyllysine + CO2 (R01700, EC 1.2.4.2). Catalysed by multifunctional 2-oxoglutarate metabolism enzyme: odhA.
(5) [Dihydrolipoyllysine-residue succinyltransferase] S-succinyldihydrolipoyllysine => Succinyl-CoA + Enzyme N6-(dihydrolipoyl)lysine. Succinyl-CoA + Enzyme N6-(dihydrolipoyl)lysine <=> CoA + [Dihydrolipoyllysine-residue succinyltransferase] S-succinyldihydrolipoyllysine (R02570, EC 2.3.1.61). Catalysed by multifunctional 2-oxoglutarate metabolism enzyme: odhA.
(6) Enzyme N6-(dihydrolipoyl)lysine <=> Enzyme N6-(lipoyl)lysine. Enzyme N6-(dihydrolipoyl)lysine + NAD+ <=> Enzyme N6-(lipoyl)lysine + NADH + H+ (R07618, EC 1.8.1.4). Catalysed by dihydrolipoyl dehydrogenase: lpd (CCOY_01060).
(7) Succinyl-CoA <=> Succinate. Succinyl-CoA + Acetate <=> Acetyl-CoA + Succinate (R10343, EC 2.8.3.18). Catalysed by succinyl-CoA:acetate CoA-transferase: cat1 (CCOY_09945).
(8) Succinate <=> Fumarate. Quinone + Succinate <=> Hydroquinone + Fumarate (R02164, EC 1.3.5.1). Catalysed by succinate dehydrogenase flavoprotein subunit: frdA (CCOY_01075); succinate dehydrogenase iron-sulfur subunit: frdB (CCOY_01080); succinate dehydrogenase cytochrome b subunit: CCOY_01070.
(9) Fumarate <=> (S)-Malate. (S)-Malate <=> Fumarate + H2O (R01082, EC 4.2.1.2). Catalysed by fumarate hydratase, class II: fumC (CCOY_04575).
(10) (S)-Malate <=> Oxaloacetate. (S)-Malate + NAD+ <=> Oxaloacetate + NADH + H+ (R00342, EC 1.1.1.37). Catalysed by malate dehydrogenase: mdh (CCOY_09365). Alternatively: (S)-Malate + Quinone <=> Oxaloacetate + Hydroquinone (R00361, EC 1.1.5.4). Catalysed by malate dehydrogenase (quinone): mqo (CCOY_07715).

## Tetrahydrofolate biosynthesis, GTP => THF (module M00126, complete in this genome)
(1) GTP <=> Formamidopyrimidine nucleoside triphosphate. GTP + H2O <=> Formamidopyrimidine nucleoside triphosphate (R00428, EC 3.5.4.16). Catalysed by GTP cyclohydrolase IA: folE (CCOY_10305).
(2) Formamidopyrimidine nucleoside triphosphate <=> 2,5-Diaminopyrimidine nucleoside triphosphate. Formamidopyrimidine nucleoside triphosphate + H2O <=> 2,5-Diaminopyrimidine nucleoside triphosphate + Formate (R05046, EC 3.5.4.16). Catalysed by GTP cyclohydrolase IA: folE.
(3) 2,5-Diaminopyrimidine nucleoside triphosphate <=> 2,5-Diamino-6-(5'-triphosphoryl-3',4'-trihydroxy-2'-oxopentyl)-amino-4-oxopyrimidine (R05048, EC 3.5.4.16). Catalysed by GTP cyclohydrolase IA: folE.
(4) 2,5-Diamino-6-(5'-triphosphoryl-3',4'-trihydroxy-2'-oxopentyl)-amino-4-oxopyrimidine <=> 7,8-Dihydroneopterin 3'-triphosphate. 7,8-Dihydroneopterin 3'-triphosphate + H2O <=> 2,5-Diamino-6-(5'-triphosphoryl-3',4'-trihydroxy-2'-oxopentyl)-amino-4-oxopyrimidine (R04639, EC 3.5.4.16). Catalysed by GTP cyclohydrolase IA: folE.
(5) 7,8-Dihydroneopterin 3'-triphosphate <=> Dihydroneopterin phosphate. Reaction R04638. No gene is listed for this step.
(6) Dihydroneopterin phosphate <=> 7,8-Dihydroneopterin. Reaction R04621. No gene is listed for this step.
- Alternative to steps 5-6: 7,8-Dihydroneopterin 3'-triphosphate <=> 7,8-Dihydroneopterin. 7,8-Dihydroneopterin 3'-triphosphate + 3 H2O <=> 7,8-Dihydroneopterin + 3 Orthophosphate (R04620, EC 3.1.3.1). Catalysed by alkaline phosphatase D: pld (CCOY_05785).
(7) 7,8-Dihydroneopterin <=> 6-(Hydroxymethyl)-7,8-dihydropterin. 7,8-Dihydroneopterin <=> Glycolaldehyde + 6-(Hydroxymethyl)-7,8-dihydropterin (R03504, EC 4.1.2.25). Catalysed by 7,8-dihydroneopterin aldolase/epimerase/oxygenase: folB (CCOY_10295).
(8) 6-(Hydroxymethyl)-7,8-dihydropterin <=> 6-Hydroxymethyl-7,8-dihydropterin diphosphate. ATP + 6-(Hydroxymethyl)-7,8-dihydropterin <=> AMP + 6-Hydroxymethyl-7,8-dihydropterin diphosphate (R03503, EC 2.7.6.3). Catalysed by 2-amino-4-hydroxy-6-hydroxymethyldihydropteridine diphosphokinase: folK (CCOY_10290).
(9) From the product of step 7: 6-(Hydroxymethyl)-7,8-dihydropterin <=> Dihydropteroate. 6-(Hydroxymethyl)-7,8-dihydropterin + 4-Aminobenzoate <=> Dihydropteroate + H2O (R03066, EC 2.5.1.15). Catalysed by dihydropteroate synthase: folP1 (CCOY_04970), folP2 (CCOY_10300).
(10) From the product of step 8: 6-Hydroxymethyl-7,8-dihydropterin diphosphate <=> Dihydropteroate. 6-Hydroxymethyl-7,8-dihydropterin diphosphate + 4-Aminobenzoate <=> Diphosphate + Dihydropteroate (R03067, EC 2.5.1.15). Catalysed by dihydropteroate synthase: folP1, folP2.
(11) Dihydropteroate <=> Dihydrofolate. ATP + Dihydropteroate + L-Glutamate <=> ADP + Orthophosphate + Dihydrofolate (R02237, EC 6.3.2.12, 6.3.2.17). Catalysed by dihydrofolate synthase / folylpolyglutamate synthase: fgs (CCOY_09355).
(12) Dihydrofolate <=> Tetrahydrofolate. Tetrahydrofolate + NAD+ <=> Dihydrofolate + NADH + H+ (R00936, EC 1.5.1.3). Catalysed by dihydrofolate reductase: folA (CCOY_03900). Alternatively: Tetrahydrofolate + NADP+ <=> Dihydrofolate + NADPH + H+ (R00939, EC 1.5.1.3). Catalysed by dihydrofolate reductase: folA.

## De novo purine biosynthesis, PRPP + glutamine => IMP (module M00048, complete in this genome)
(1) 5-Phospho-alpha-D-ribose 1-diphosphate + L-Glutamine <=> 5-Phosphoribosylamine. 5-Phosphoribosylamine + Diphosphate + L-Glutamate <=> L-Glutamine + 5-Phospho-alpha-D-ribose 1-diphosphate + H2O (R01072, EC 2.4.2.14). Catalysed by amidophosphoribosyltransferase: purF (CCOY_10035).
(2) 5-Phosphoribosylamine <=> 5'-Phosphoribosylglycinamide. ATP + 5-Phosphoribosylamine + Glycine <=> ADP + Orthophosphate + 5'-Phosphoribosylglycinamide (R04144, EC 6.3.4.13). Catalysed by phosphoribosylamine---glycine ligase: purD (CCOY_10110).
(3) 5'-Phosphoribosylglycinamide <=> 5'-Phosphoribosyl-N-formylglycinamide. 10-Formyltetrahydrofolate + 5'-Phosphoribosylglycinamide <=> Tetrahydrofolate + 5'-Phosphoribosyl-N-formylglycinamide (R04325, EC 2.1.2.2). Catalysed by phosphoribosylglycinamide formyltransferase 1: purN (CCOY_03985). Alternatively: Formate + ATP + 5'-Phosphoribosylglycinamide <=> ADP + Orthophosphate + 5'-Phosphoribosyl-N-formylglycinamide (R06974, EC 6.3.1.21). Catalysed by phosphoribosylglycinamide formyltransferase 2: purT (CCOY_10580).
(4) 5'-Phosphoribosyl-N-formylglycinamide <=> 2-(Formamido)-N1-(5'-phosphoribosyl)acetamidine. ATP + 5'-Phosphoribosyl-N-formylglycinamide + L-Glutamine + H2O <=> ADP + Orthophosphate + 2-(Formamido)-N1-(5'-phosphoribosyl)acetamidine + L-Glutamate (R04463, EC 6.3.5.3). Catalysed by phosphoribosylformylglycinamidine synthase subunit PurS: CCOY_10060; phosphoribosylformylglycinamidine synthase subunit PurQ / glutaminase: purQ (CCOY_10055); phosphoribosylformylglycinamidine synthase subunit PurL: purL (CCOY_10050).
(5) 2-(Formamido)-N1-(5'-phosphoribosyl)acetamidine <=> Aminoimidazole ribotide. ATP + 2-(Formamido)-N1-(5'-phosphoribosyl)acetamidine <=> ADP + Orthophosphate + Aminoimidazole ribotide (R04208, EC 6.3.3.1). Catalysed by phosphoribosylformylglycinamidine cyclo-ligase: purM (CCOY_10030).
(6) Aminoimidazole ribotide <=> 5-Carboxyamino-1-(5-phospho-D-ribosyl)imidazole. ATP + Aminoimidazole ribotide + HCO3- <=> ADP + Orthophosphate + 5-Carboxyamino-1-(5-phospho-D-ribosyl)imidazole (R07404, EC 6.3.4.18). Catalysed by 5-(carboxyamino)imidazole ribonucleotide synthase: purK (CCOY_02785).
(7) 5-Carboxyamino-1-(5-phospho-D-ribosyl)imidazole <=> 1-(5-Phospho-D-ribosyl)-5-amino-4-imidazolecarboxylate (R07405, EC 5.4.99.18). Catalysed by 5-(carboxyamino)imidazole ribonucleotide mutase: purE (CCOY_02790).
(8) 1-(5-Phospho-D-ribosyl)-5-amino-4-imidazolecarboxylate <=> 1-(5'-Phosphoribosyl)-5-amino-4-(N-succinocarboxamide)-imidazole. ATP + 1-(5-Phospho-D-ribosyl)-5-amino-4-imidazolecarboxylate + L-Aspartate <=> ADP + Orthophosphate + 1-(5'-Phosphoribosyl)-5-amino-4-(N-succinocarboxamide)-imidazole (R04591, EC 6.3.2.6). Catalysed by phosphoribosylaminoimidazole-succinocarboxamide synthase: purC (CCOY_10095).
(9) 1-(5'-Phosphoribosyl)-5-amino-4-(N-succinocarboxamide)-imidazole <=> 1-(5'-Phosphoribosyl)-5-amino-4-imidazolecarboxamide. 1-(5'-Phosphoribosyl)-5-amino-4-(N-succinocarboxamide)-imidazole <=> Fumarate + 1-(5'-Phosphoribosyl)-5-amino-4-imidazolecarboxamide (R04559, EC 4.3.2.2). Catalysed by adenylosuccinate lyase: purB (CCOY_10105).
(10) 1-(5'-Phosphoribosyl)-5-amino-4-imidazolecarboxamide <=> 1-(5'-Phosphoribosyl)-5-formamido-4-imidazolecarboxamide. 10-Formyltetrahydrofolate + 1-(5'-Phosphoribosyl)-5-amino-4-imidazolecarboxamide <=> Tetrahydrofolate + 1-(5'-Phosphoribosyl)-5-formamido-4-imidazolecarboxamide (R04560, EC 2.1.2.3). Catalysed by phosphoribosylaminoimidazolecarboxamide formyltransferase / IMP cyclohydrolase: purH (CCOY_03990).
(11) 1-(5'-Phosphoribosyl)-5-formamido-4-imidazolecarboxamide <=> IMP. IMP + H2O <=> 1-(5'-Phosphoribosyl)-5-formamido-4-imidazolecarboxamide (R01127, EC 3.5.4.10). Catalysed by phosphoribosylaminoimidazolecarboxamide formyltransferase / IMP cyclohydrolase: purH.

## Pentose phosphate pathway (Pentose phosphate cycle) (module M00004, complete in this genome)
(1) beta-D-Glucose 6-phosphate <=> D-Glucono-1,5-lactone 6-phosphate. beta-D-Glucose 6-phosphate + NADP+ <=> D-Glucono-1,5-lactone 6-phosphate + NADPH + H+ (R02736, EC 1.1.1.363, 1.1.1.49). Catalysed by glucose-6-phosphate 1-dehydrogenase: zwf (CCOY_06735). Alternatively: beta-D-Glucose 6-phosphate + NAD+ <=> D-Glucono-1,5-lactone 6-phosphate + NADH + H+ (R10907, EC 1.1.1.363). Catalysed by glucose-6-phosphate 1-dehydrogenase: zwf.
(2) D-Glucono-1,5-lactone 6-phosphate <=> 6-Phospho-D-gluconate. D-Glucono-1,5-lactone 6-phosphate + H2O <=> 6-Phospho-D-gluconate (R02035, EC 3.1.1.31). Catalysed by 6-phosphogluconolactonase: pgl (CCOY_06745).
(3) 6-Phospho-D-gluconate <=> D-Ribulose 5-phosphate. 6-Phospho-D-gluconate + NADP+ <=> D-Ribulose 5-phosphate + CO2 + NADPH + H+ (R01528, EC 1.1.1.44). Catalysed by 6-phosphogluconate dehydrogenase: gndA (CCOY_06285). Alternatively: 6-Phospho-D-gluconate + NAD+ <=> D-Ribulose 5-phosphate + CO2 + NADH + H+ (R10221, EC 1.1.1.343). Catalysed by 6-phosphogluconate dehydrogenase: gndA.
(4) D-Ribulose 5-phosphate <=> D-Xylulose 5-phosphate (R01529, EC 5.1.3.1). Catalysed by ribulose-phosphate 3-epimerase: rpe (CCOY_06815).
(5) From the product of step 3: D-Ribulose 5-phosphate <=> D-Ribose 5-phosphate. D-Ribose 5-phosphate <=> D-Ribulose 5-phosphate (R01056, EC 5.3.1.6). Catalysed by ribose 5-phosphate isomerase B: rpiB (CCOY_09455).
(6) D-Ribose 5-phosphate + D-Xylulose 5-phosphate <=> Sedoheptulose 7-phosphate + D-Glyceraldehyde 3-phosphate. Sedoheptulose 7-phosphate + D-Glyceraldehyde 3-phosphate <=> D-Ribose 5-phosphate + D-Xylulose 5-phosphate (R01641, EC 2.2.1.1). Catalysed by transketolase: tkt (CCOY_06725).
(7) Sedoheptulose 7-phosphate + D-Glyceraldehyde 3-phosphate <=> D-Erythrose 4-phosphate + D-Fructose 6-phosphate (R08575, EC 2.2.1.2). Catalysed by transaldolase: tal (CCOY_06730).
(8) D-Erythrose 4-phosphate + D-Xylulose 5-phosphate <=> D-Fructose 6-phosphate + D-Glyceraldehyde 3-phosphate. D-Fructose 6-phosphate + D-Glyceraldehyde 3-phosphate <=> D-Erythrose 4-phosphate + D-Xylulose 5-phosphate (R01067, EC 2.2.1.1). Catalysed by transketolase: tkt.
(9) D-Fructose 6-phosphate <=> alpha-D-Glucose 6-phosphate. alpha-D-Glucose 6-phosphate <=> D-Fructose 6-phosphate (R13199, EC 5.3.1.9). Catalysed by glucose-6-phosphate isomerase: pgi (CCOY_03950).
(10) alpha-D-Glucose 6-phosphate <=> beta-D-Glucose 6-phosphate (R02739, EC 5.3.1.9). Catalysed by glucose-6-phosphate isomerase: pgi.

## Valine/isoleucine biosynthesis, pyruvate => valine / 2-oxobutanoate => isoleucine (module M00019, complete in this genome)
(1) Pyruvate <=> (S)-2-Acetolactate. (S)-2-Acetolactate + CO2 <=> 2 Pyruvate (R00226, EC 2.2.1.6). Catalysed by acetolactate synthase I/II/III large subunit: ilvB (CCOY_05665); acetolactate synthase I/III small subunit: ilvH (CCOY_05670).
(2) (S)-2-Acetolactate <=> 3-Hydroxy-3-methyl-2-oxobutanoic acid (R05071, EC 1.1.1.86). Catalysed by ketol-acid reductoisomerase: ilvC (CCOY_05675).
(3) 3-Hydroxy-3-methyl-2-oxobutanoic acid => (R)-2,3-Dihydroxy-3-methylbutanoate. (R)-2,3-Dihydroxy-3-methylbutanoate + NADP+ <=> 3-Hydroxy-3-methyl-2-oxobutanoic acid + NADPH + H+ (R04440, EC 1.1.1.86). Catalysed by ketol-acid reductoisomerase: ilvC.
- Alternative to steps 2-3: (S)-2-Acetolactate => (R)-2,3-Dihydroxy-3-methylbutanoate. (R)-2,3-Dihydroxy-3-methylbutanoate + NADP+ <=> (S)-2-Acetolactate + NADPH + H+ (R04439, EC 1.1.1.86). Catalysed by ketol-acid reductoisomerase: ilvC.
(4) (R)-2,3-Dihydroxy-3-methylbutanoate <=> 3-Methyl-2-oxobutanoic acid. (R)-2,3-Dihydroxy-3-methylbutanoate <=> 3-Methyl-2-oxobutanoic acid + H2O (R04441, EC 4.2.1.9). Catalysed by dihydroxy-acid dehydratase: ilvD (CCOY_05655).
(5) 3-Methyl-2-oxobutanoic acid <=> L-Valine. L-Valine + 2-Oxoglutarate <=> 3-Methyl-2-oxobutanoic acid + L-Glutamate (R01214, EC 2.6.1.42). Catalysed by branched-chain amino acid aminotransferase: ilvE1 (CCOY_08385).
(6) New starting compound: 2-Oxobutanoate <=> (S)-2-Aceto-2-hydroxybutanoate. Pyruvate + 2-Oxobutanoate <=> (S)-2-Aceto-2-hydroxybutanoate + CO2 (R08648, EC 2.2.1.6). Catalysed by acetolactate synthase I/II/III large subunit: ilvB; acetolactate synthase I/III small subunit: ilvH.
(7) (S)-2-Aceto-2-hydroxybutanoate <=> (R)-3-Hydroxy-3-methyl-2-oxopentanoate (R05069, EC 1.1.1.86). Catalysed by ketol-acid reductoisomerase: ilvC.
(8) (R)-3-Hydroxy-3-methyl-2-oxopentanoate => (R)-2,3-Dihydroxy-3-methylpentanoate. (R)-2,3-Dihydroxy-3-methylpentanoate + NADP+ <=> (R)-3-Hydroxy-3-methyl-2-oxopentanoate + NADPH + H+ (R05068, EC 1.1.1.86). Catalysed by ketol-acid reductoisomerase: ilvC.
(9) (R)-2,3-Dihydroxy-3-methylpentanoate <=> (S)-3-Methyl-2-oxopentanoic acid. (R)-2,3-Dihydroxy-3-methylpentanoate <=> (S)-3-Methyl-2-oxopentanoic acid + H2O (R05070, EC 4.2.1.9). Catalysed by dihydroxy-acid dehydratase: ilvD.
(10) (S)-3-Methyl-2-oxopentanoic acid <=> L-Isoleucine. L-Isoleucine + 2-Oxoglutarate <=> (S)-3-Methyl-2-oxopentanoic acid + L-Glutamate (R02199, EC 2.6.1.42). Catalysed by branched-chain amino acid aminotransferase: ilvE1.

## Glycolysis (Embden-Meyerhof pathway), glucose => pyruvate (module M00001, complete in this genome)
(1) alpha-D-Glucose <=> alpha-D-Glucose 6-phosphate. ATP + alpha-D-Glucose <=> ADP + alpha-D-Glucose 6-phosphate (R01786, EC 2.7.1.2). Catalysed by glucokinase: glkA (CCOY_08310). Alternatively: Polyphosphate + alpha-D-Glucose <=> Polyphosphate + alpha-D-Glucose 6-phosphate (R02189, EC 2.7.1.63). Catalysed by polyphosphate glucokinase: ppgK (CCOY_07235).
(2) alpha-D-Glucose 6-phosphate <=> D-Fructose 6-phosphate. Reaction R13199 (pgi), as in step 9 of module M00004.
(3) D-Fructose 6-phosphate <=> D-Fructose 1,6-bisphosphate. ATP + D-Fructose 6-phosphate <=> ADP + D-Fructose 1,6-bisphosphate (R00756, EC 2.7.1.11). Catalysed by ATP-dependent phosphofructokinase / diphosphate-dependent phosphofructokinase: pfkA (CCOY_05615).
(4) D-Fructose 1,6-bisphosphate <=> Glycerone phosphate + D-Glyceraldehyde 3-phosphate (R01068, EC 4.1.2.13). Catalysed by fructose-bisphosphate aldolase, class II: fba (CCOY_10690).
(5) Glycerone phosphate <=> D-Glyceraldehyde 3-phosphate. D-Glyceraldehyde 3-phosphate <=> Glycerone phosphate (R01015, EC 5.3.1.1). Catalysed by triosephosphate isomerase (TIM): tpiA (CCOY_06755).
(6) D-Glyceraldehyde 3-phosphate <=> 3-Phospho-D-glyceroyl phosphate. D-Glyceraldehyde 3-phosphate + Orthophosphate + NAD+ <=> 3-Phospho-D-glyceroyl phosphate + NADH + H+ (R01061, EC 1.2.1.12). Catalysed by glyceraldehyde 3-phosphate dehydrogenase (phosphorylating): gap1 (CCOY_04305), gap2 (CCOY_06765).
(7) 3-Phospho-D-glyceroyl phosphate <=> 3-Phospho-D-glycerate. ATP + 3-Phospho-D-glycerate <=> ADP + 3-Phospho-D-glyceroyl phosphate (R01512, EC 2.7.2.3). Catalysed by phosphoglycerate kinase: pgk (CCOY_06760).
(8) 3-Phospho-D-glycerate <=> 2-Phospho-D-glycerate. 2-Phospho-D-glycerate <=> 3-Phospho-D-glycerate (R01518, EC 5.4.2.11). Catalysed by 2,3-bisphosphoglycerate-dependent phosphoglycerate mutase: gpmA (CCOY_01150).
(9) 2-Phospho-D-glycerate <=> Phosphoenolpyruvate. 2-Phospho-D-glycerate <=> Phosphoenolpyruvate + H2O (R00658, EC 4.2.1.11). Catalysed by enolase 1/2/3: eno (CCOY_08935).
(10) Phosphoenolpyruvate <=> Pyruvate. ATP + Pyruvate <=> ADP + Phosphoenolpyruvate (R00200, EC 2.7.1.40). Catalysed by pyruvate kinase: pyk (CCOY_07990).

## Lysine biosynthesis, succinyl-DAP pathway, aspartate => lysine (module M00016, complete in this genome)
(1) L-Aspartate <=> 4-Phospho-L-aspartate. ATP + L-Aspartate <=> ADP + 4-Phospho-L-aspartate (R00480, EC 2.7.2.4). Catalysed by aspartate kinase: lysC (CCOY_00710).
(2) 4-Phospho-L-aspartate <=> L-Aspartate 4-semialdehyde. L-Aspartate 4-semialdehyde + Orthophosphate + NADP+ <=> 4-Phospho-L-aspartate + NADPH + H+ (R02291, EC 1.2.1.11). Catalysed by aspartate-semialdehyde dehydrogenase: asd (CCOY_00715).
(3) L-Aspartate 4-semialdehyde <=> (2S,4S)-4-Hydroxy-2,3,4,5-tetrahydrodipicolinate. L-Aspartate 4-semialdehyde + Pyruvate <=> (2S,4S)-4-Hydroxy-2,3,4,5-tetrahydrodipicolinate + H2O (R10147, EC 4.3.3.7). Catalysed by 4-hydroxy-tetrahydrodipicolinate synthase: dapA (CCOY_07545).
(4) (2S,4S)-4-Hydroxy-2,3,4,5-tetrahydrodipicolinate <=> 2,3,4,5-Tetrahydrodipicolinate. 2,3,4,5-Tetrahydrodipicolinate + NAD+ + H2O <=> (2S,4S)-4-Hydroxy-2,3,4,5-tetrahydrodipicolinate + NADH + H+ (R04198, EC 1.17.1.8). Catalysed by 4-hydroxy-tetrahydrodipicolinate reductase: dapB (CCOY_07555). Alternatively: 2,3,4,5-Tetrahydrodipicolinate + NADP+ + H2O <=> (2S,4S)-4-Hydroxy-2,3,4,5-tetrahydrodipicolinate + NADPH + H+ (R04199, EC 1.17.1.8). Catalysed by 4-hydroxy-tetrahydrodipicolinate reductase: dapB.
(5) 2,3,4,5-Tetrahydrodipicolinate <=> N-Succinyl-2-L-amino-6-oxoheptanedioate. Succinyl-CoA + 2,3,4,5-Tetrahydrodipicolinate + H2O <=> CoA + N-Succinyl-2-L-amino-6-oxoheptanedioate (R04365, EC 2.3.1.117). Catalysed by 2,3,4,5-tetrahydropyridine-2,6-dicarboxylate N-succinyltransferase: dapD1 (CCOY_04940), dapD2 (CCOY_04955).
(6) N-Succinyl-2-L-amino-6-oxoheptanedioate <=> N-Succinyl-LL-2,6-diaminoheptanedioate. N-Succinyl-LL-2,6-diaminoheptanedioate + 2-Oxoglutarate <=> N-Succinyl-2-L-amino-6-oxoheptanedioate + L-Glutamate (R04475, EC 2.6.1.17). Catalysed by acetylornithine/N-succinyldiaminopimelate aminotransferase: argD (CCOY_06050).
(7) N-Succinyl-LL-2,6-diaminoheptanedioate <=> LL-2,6-Diaminoheptanedioate. N-Succinyl-LL-2,6-diaminoheptanedioate + H2O <=> Succinate + LL-2,6-Diaminoheptanedioate (R02734, EC 3.5.1.18). Catalysed by succinyl-diaminopimelate desuccinylase: dapE2 (CCOY_04960).
(8) LL-2,6-Diaminoheptanedioate <=> meso-2,6-Diaminoheptanedioate (R02735, EC 5.1.1.7). Catalysed by diaminopimelate epimerase: dapF (CCOY_07405).
(9) meso-2,6-Diaminoheptanedioate <=> L-Lysine. meso-2,6-Diaminoheptanedioate <=> L-Lysine + CO2 (R00451, EC 4.1.1.20). Catalysed by diaminopimelate decarboxylase: lysA (CCOY_05335).

## Gluconeogenesis, oxaloacetate => fructose-6P (module M00003, complete in this genome)
(1) Oxaloacetate <=> Phosphoenolpyruvate. GTP + Oxaloacetate <=> GDP + Phosphoenolpyruvate + CO2 (R00431, EC 4.1.1.32). Catalysed by phosphoenolpyruvate carboxykinase (GTP): pckG (CCOY_11080). Alternatively: ITP + Oxaloacetate <=> IDP + Phosphoenolpyruvate + CO2 (R00726, EC 4.1.1.32). Catalysed by phosphoenolpyruvate carboxykinase (GTP): pckG.
(2) Phosphoenolpyruvate <=> 2-Phospho-D-glycerate. Reaction R00658 (eno), as in step 9 of module M00001.
(3) 2-Phospho-D-glycerate <=> 3-Phospho-D-glycerate. Reaction R01518 (gpmA), as in step 8 of module M00001.
(4) 3-Phospho-D-glycerate <=> 3-Phospho-D-glyceroyl phosphate. Reaction R01512 (pgk), as in step 7 of module M00001.
(5) 3-Phospho-D-glyceroyl phosphate <=> D-Glyceraldehyde 3-phosphate. Reaction R01061 (gap1, gap2), as in step 6 of module M00001.
(6) D-Glyceraldehyde 3-phosphate <=> Glycerone phosphate. Reaction R01015 (tpiA), as in step 5 of module M00001.
(7) Glycerone phosphate + D-Glyceraldehyde 3-phosphate <=> D-Fructose 1,6-bisphosphate. Reaction R01068 (fba), as in step 4 of module M00001.
(8) D-Fructose 1,6-bisphosphate <=> D-Fructose 6-phosphate. D-Fructose 1,6-bisphosphate + H2O <=> D-Fructose 6-phosphate + Orthophosphate (R00762, EC 3.1.3.11). Catalysed by fructose-1,6-bisphosphatase II: glpX (CCOY_04585).

## Methionine biosynthesis, aspartate => homoserine => methionine (module M00017, complete in this genome)
(1) L-Aspartate <=> 4-Phospho-L-aspartate. Reaction R00480 (lysC), as in step 1 of module M00016.
(2) 4-Phospho-L-aspartate <=> L-Aspartate 4-semialdehyde. Reaction R02291 (asd), as in step 2 of module M00016.
